Reactions with no subsystem in Gardnerella vaginalis
Subsystem of 2702.338 (emmamglass/Gardnerella_Pangenome), a genome-scale metabolic model of Gardnerella vaginalis. It holds 95 reactions and 58 genes.
Gene identifiers with a prefix, such as noa:BKM31_32915, appear to be sequence matches in KEGG and can belong to other species.

1. Cyanoglycoside glucohydrolase, EC 3.2.1.21
   Cyanoglycoside + H2O <-> Cyanohydrin + D-Glucose  (cytosol)
   Genes: noa:BKM31_32915 or now:GBF35_11770

2. L-lysine:[tRNA(Ile2)]-cytidine34 ligase (AMP-forming), EC 6.3.4.19
   [tRNA(Ile2)]-cytidine34 + L-Lysine + ATP <-> [tRNA(Ile2)]-lysidine34 + H2O + PPi + AMP  (cytosol)
   Genes: gva:HMPREF0424_1134

3. Atp R Mevalonate 5 Phosphotransferase
   2 Mevalonic acid + 9 ATP -> 9 5-phosphomevalonate + 9 ADP + 11 H+  (cytosol)
   Genes: gva:HMPREF0424_0312

4. O3-Acetyl-L-serine acetate-lyase (adding hydrogen sulfide), EC 2.5.1.47, 2.5.1.49
   H2S2O3 + O-Acetyl-L-serine + trdrd <-> Acetate + Sulfite + L-Cysteine + H+ + trdox  (cytosol)
   Genes: gvg:HMPREF0421_21031 or pfla:Pflav_073950 or gva:HMPREF0424_0640

5. RXN-1408
   Acetate + indol -> 2 H+ + Indoleacetate  (cytosol)

6. biotin-synthase--ala-L-producing
   Dethiobiotin + 2 S-Adenosyl-L-methionine + L-Cysteine -> L-Alanine + 2 L-Methionine + BIOT + 2 Deoxyadenosine  (cytosol)

7. N-Acetylmuramoyl-Ala amidohydrolase, EC 3.5.1.28
   N-Acetylmuramoyl-Ala + H2O <-> N-Acetyl-D-muramoate + L-Alanine  (cytosol)
   Genes: aur:HMPREF9243_1865 or cth:Cthe_0605 or lagl:BEN83_03485

8. Protein biosynthesis
   0.5 L-Alanine + 0.25 L-Arginine + 0.5 L-Asparagine + 0.5 L-Aspartate + 0.05 L-Cysteine + 0.25 L-Glutamine + 0.5 L-Glutamate + 0.5 Glycine + 0.05 L-Histidine + 0.5 L-Isoleucine + 0.5 L-Leucine + 0.5 L-Lysine + 0.25 L-Methionine + 0.5 L-Phenylalanine + 0.25 L-Proline + 0.5 L-Serine + 0.5 L-Threonine + 0.05 L-Tryptophan + 0.25 L-Tyrosine + 0.5 L-Valine + H2O + 20 ATP -> Protein biosynthesis + 20 ADP + 20 Phosphate  (cytosol)

9. Biomass Reaction
   0.4 Protein biosynthesis + 0.15 RNA transcription + 0.05 DNA replication + 0.05 Lipid + 0.2 Cofactor Pool + 20 H2O + 20 ATP -> Biomass + 20 ADP + 20 Phosphate  (cytosol)

10. Protein synthesis (B. subtilis)
   0.4928 L-Glutamate + 0.7723 Glycine + 0.5051 L-Alanine + 0.6114 L-Lysine + 0.2801 L-Aspartate + 0.3653 L-Arginine + 0.4928 L-Glutamine + 0.4091 L-Serine + 0.2145 L-Methionine + 0.1028 L-Tryptophan + 0.3329 L-Phenylalanine + 0.2097 L-Tyrosine + 0.1073 L-Cysteine + 0.6555 L-Leucine + 0.1546 L-Histidine + 0.3041 L-Proline + 0.2801 L-Asparagine + 0.5807 L-Valine + 0.3526 L-Threonine + 0.5107 L-Isoleucine <-> Protein  (cytosol)

11. rxn05787
   Protein <-> L-Glutamyl-tRNA-Glu  (cytosol)

12. Glutamyl-Trna Synthetase, Cytoplasmic
   ATP + L-Glutamate <-> PPi + AMP + L-Glutamyl-tRNA-Glu  (cytosol)

13. L Glutamate Trna Glu Ligase Amp Forming
   33 ATP + 26 L-Glutamate + 12 tRNA-Glu <-> 22 PPi + 43 AMP + 39 H+ + 6 L-Glutamyl-tRNA-Glu  (cytosol)

14. Cofactor Pool
   0.005 Mn2+ + 0.005 Na+ + 0.005 Ca2+ + 0.005 Fe2+ + 0.005 K+ + 0.005 BIOT + 0.005 PAN + 0.005 Pyridoxol + 0.005 Folate + 0.005 Nicotinamide + 0.005 ABEE + 0.005 Riboflavin + 0.005 Thiamin + 0.005 Co2+ + 0.005 Mg + 0.005 Cl- + 0.005 Acetyl-CoA + 0.0005 CoA + 0.0005 FAD + 0.005 NAD + 0.005 NADH + 0.005 NADP + 0.005 NADPH + 0.005 ATP + 0.005 ADP + 0.5 Phosphate + 0.005 PPi + 0.005 GTP + 0.005 GDP -> Cofactor Pool  (cytosol)

15. biotin synthase (ala-L producing)
   L-Cysteine + Dethiobiotin -> L-Alanine + 2 H+ + BIOT  (cytosol)

16. ATP:adenylylsulfate 3'-phosphotransferase, EC 2.7.1.25
   Adenylylselenate + ATP <-> 3'-Phosphoadenylylselenate + ADP + H+  (cytosol)
   Genes: azt:TSH58p_03810 or pmob:HG718_01310 or gak:X907_0578 or abq:ABAZ39_06030 or rpe:RPE_1761

17. Glucose 6-Phosphate Dehydrogenase (G6P-A), EC 1.1.1.49
   NADP + 6-O-phosphonato-alpha-D-glucopyranose <-> NADPH + H+ + 6-phospho-D-glucono-1-5-lactone  (cytosol)
   Genes: gva:HMPREF0424_0185

18. ATP:N-acetyl-D-glucosamine 1-phosphotransferase, EC 2.7.1.162
   N-Acetyl-beta-D-glucosamine + ATP <-> 2-acetamido-2-deoxy-1-O-phosphonato-alpha-D-glucopyranose + ADP + H+  (cytosol)
   Genes: mro:MROS_1678

19. (S)-2-Aceto-2-hydroxybutanoate pyruvate-lyase (carboxylating), EC 2.2.1.6
   2-Oxobutyrate + 2-Hydroxyethyl-ThPP <-> 2-Aceto-2-hydroxybutanoate + TPP  (cytosol)
   Genes: gva:HMPREF0424_1043

20. (S)-2-Acetolactate pyruvate-lyase (carboxylating), EC 2.2.1.6
   2-Hydroxyethyl-ThPP + Pyruvate <-> (2S)-2-hydroxy-2-methyl-3-oxobutanoate + TPP  (cytosol)
   Genes: gva:HMPREF0424_1043

21. 2-Acetolactate pyruvate-lyase (carboxylating), EC 2.2.1.6
   Pyruvate + 2-Hydroxyethyl-ThPP <-> TPP + ALCTT  (cytosol)
   Genes: gva:HMPREF0424_1043

22. dTDPglucose 4-epimerase, EC 5.1.3.2
   dTDPglucose <-> dTDP-galactose  (cytosol)
   Genes: gva:HMPREF0424_1119

23. Dolichyl-Diphosphooligosaccharide:Protein-L-Asparagine Oligopolysaccharidotransferase, EC 2.4.1.119, 2.4.99.18
   Protein asparagine + Oligosaccharide-PP-Dol <-> Glycoprotein with the oligosaccharide chain attached by N-glycosyl linkage to protein L-asparagine + Dolichyl diphosphate  (cytosol)
   Genes: ndv:NDEV_0103

24. Pled, EC 2.7.7.65
   2 GTP <-> cdiGMP + 2 PPi + 2 H+  (cytosol)
   Genes: cpaf:C6V80_04745 or mbu:Mbur_1899 or pcay:FRD00_28285 or bmx:BMS_2753 or gba:J421_2715 or cbol:CGC65_22630

25. Monocarboxylic acid amide amidohydrolase, EC 3.5.1.4
   Monocarboxylic acid amide + H2O <-> Carboxylic acid + NH3  (cytosol)
   Genes: lagg:B0E33_10030 or vei:Veis_0353

26. 3'(2'),5'-BISPHOSPHATE-NUCLEOTIDASE-RXN, EC 3.1.3.7
   H2O + Adenosine 3-5-bisphosphate -> Phosphate + AMP  (cytosol)
   Genes: dal:Dalk_2742 or kst:KSMBR1_2007 or gva:HMPREF0424_0442

27. acyl-ACP:1-acyl-sn-glycerol-3-phosphate 2-O-acyltransferase, EC 2.3.1.51
   Acyl-[acyl-carrier protein] + 1-Acyl-sn-glycerol 3-phosphate <-> 1,2-diacyl-sn-glycerol 3-phosphate + ACP  (cytosol)
   Genes: aey:CDG81_06980 or gva:HMPREF0424_0688

28. glycoprotein-phosphatidylinositol phosphatidohydrolase, EC 3.1.4.50
   H2O <-> 1,2-diacyl-sn-glycerol 3-phosphate  (cytosol)

29. Butyryl [Acyl Carrier Protein] Malonyl [Acyl Carrier Protein] C Acyltransferase Decarboxylating
   18 H+ + 15 Butyryl-ACP + 4 Malonyl-acyl-carrierprotein- <-> 4 CO2 + 4 3-Oxohexanoyl-[acp] + 15 ACP  (cytosol)

30. rxn41635_c
   1-octadecanoyl-sn-glycerol 3-phosphate + Stearoyl-[acyl-carrier protein] <-> ACP + (2R)-2,3-bis(octadecanoyloxy)propyl phosphate  (cytosol)

31. 1-tetradecanoyl-sn-glycerol 3-phosphate O-acyltransferase (n-C14:0), EC 2.3.1.51
   1-tetradecanoyl-sn-glycerol 3-phosphate + H+ + Myristoyl-ACP <-> 1,2-ditetradecanoyl-sn-glycerol 3-phosphate + ACP  (cytosol)

32. glycerol-3-phosphate acyltransferase (C14:0), EC 2.3.1.15
   Glycerol-3-phosphate + Myristoyl-ACP <-> ACP + 1-tetradecanoyl-sn-glycerol 3-phosphate  (cytosol)

33. CDP-diacylglycerol synthetase (n-C14:0), EC 2.7.7.41
   CTP + 1,2-ditetradecanoyl-sn-glycerol 3-phosphate <-> CDP-1,2-ditetradecanoylglycerol + PPi + H+  (cytosol)

34. Phosphatidylglycerol synthase (n-C14:0), EC 2.7.8.5
   Glycerol-3-phosphate + CDP-1,2-ditetradecanoylglycerol <-> CMP + Phosphatidylglycerophosphate ditetradecanoyl  (cytosol)

35. Lipid composition
   0.005 Phosphatidylglycerophosphate ditetradecanoyl + 0.005 Diglucosyl-1,2 dipalmitoylglycerol + 0.005 Diglucosyl-1,2 dimyristoylglycerol + 0.005 Phosphatidylglycerophosphate dihexadecanoyl + 0.005 Phosphatidylglycerol dioctadecanoyl + 0.005 Monoglucosyl-1,2 dipalmitoylglycerol + 0.005 Monoglucosyl-1,2 dimyristoylglycerol -> Lipid  (cytosol)

36. diacylglycerol kinase (n-C14:0), EC 2.7.1.107
   ATP + 1,2-Diacyl-sn-glycerol ditetradecanoyl <-> ADP + 1,2-ditetradecanoyl-sn-glycerol 3-phosphate  (cytosol)

37. Os03g0599800 protein, EC 5.4.99.30
   UDP-L-arabinofuranose <-> UDP-L-arabinose  (cytosol)
   Genes: lacy:A4V08_23345 or gva:HMPREF0424_1179

38. CTP,CTP,ATP:tRNA cytidylyl,cytidylyl,adenylyltransferase, EC 2.7.7.72
   tRNA precursor + ATP + 2 CTP <-> tRNA with a 3' CCA end + 3 PPi  (cytosol)
   Genes: chu:CHU_2535

39. ATP:tRNA adenylyltransferase, EC 2.7.7.72
   tRNA with a 3' CC + ATP <-> PPi + H+ + tRNA with a 3' CCA end  (cytosol)
   Genes: chu:CHU_2535

40. CTP:tRNA cytidylyltransferase, EC 2.7.7.72
   CTP + tRNA precursor <-> tRNA with a 3' cytidine + PPi  (cytosol)
   Genes: chu:CHU_2535

41. CTP:tRNA cytidylyltransferase, EC 2.7.7.72
   CTP + tRNA with a 3' cytidine <-> tRNA with a 3' CC + PPi + H+  (cytosol)
   Genes: chu:CHU_2535

42. Atp:L-Selenomethione S-Adenosyltransferase, EC 2.5.1.6
   H2O + ATP + Selenomethionine <-> Se-Adenosylselenomethionine + Phosphate + PPi + H+  (cytosol)
   Genes: gva:HMPREF0424_0913

43. (Deoxyribonucleotide)n:5'-phospho-(deoxyribonucleotide)m ligase (AMP-forming), EC 6.5.1.1
   DNA 5'-phosphate + ATP <-> DNA + PPi + AMP  (cytosol)
   Genes: pek:FFJ24_021275

44. (Deoxyribonucleotide)n:5'-phospho-(deoxyribonucleotide)m ligase (AMP-forming, NMN-forming), EC 6.5.1.2
   NAD + DNA 5'-phosphate <-> AMP + Nicotinamide ribonucleotide + DNA  (cytosol)
   Genes: rum:CK1_05510 or rmc:RMONA_03735 or gva:HMPREF0424_0781

45. tRNA uridine 5-carboxymethylaminomethyl modification
   tRNA containing s2U + Glycine + 5-Formyltetrahydrofolate + AH2 <-> tRNA containing cnm5s2U + H2O + Tetrahydrofolate + A  (cytosol)
   Genes: xph:XppCFBP6546_11865 or drm:Dred_3324

46. 1,4-alpha-glucan branching enzyme / starch branching enzyme class II (SBE2-1), EC 2.4.1.18
   2 Amylose <-> Starch  (cytosol)
   Genes: gva:HMPREF0424_0597

47. [matodextrin has been excluded, C unbalanced]beta-amylase (BMY1) / 1,4-alpha-D-glucan maltohydrolase, EC 3.2.1.2
   Starch + H2O <-> Maltose  (cytosol)
   Genes: gva:HMPREF0424_1294 or hea:HL652_19300 or gva:HMPREF0424_0609

48. Alpha-Amylase, Amy3, Putative / 1,4-Alpha-D-Glucan Glucanohydrolase, Putative, EC 3.2.1.1
   Starch <-> Dextrin  (cytosol)
   Genes: gva:HMPREF0424_1294 or gva:HMPREF0424_0609

49. Isomaltase, EC 3.2.1.10
   2 H2O + Dextrin <-> 2 ALPHA-D-GLUCOSE  (cytosol)
   Genes: gva:HMPREF0424_1332

50. R06199, EC 3.2.1.10, 3.2.1.3
   H2O + Dextrin <-> ALPHA-D-GLUCOSE  (cytosol)
   Genes: gva:HMPREF0424_1332

51. ADP Glucose Pyrophosphorylase, EC 2.7.7.27
   50 ATP + 50 Glucose-1-phosphate <-> 50 ADP + 50 PPi + Starch  (cytosol)

52. tRNA-guanine:queuine tRNA-ribosyltransferase, EC 2.4.2.29
   Base Q + tRNA guanine <-> tRNA queuine + Guanine  (cytosol)
   Genes: gva:HMPREF0424_1343

53. R05617_c
   14 Farnesylfarnesylgeraniol + 37 1-4-Dihydroxy-2-naphthoate <-> 47 2dmmq7 + 27 CO2 + 14 PPi + 135 H+  (cytosol)
   Genes: gva:HMPREF0424_0615

54. Fructokinase, EC 2.7.1.1, 2.7.1.4
   ATP + D-Fructose <-> ADP + H+ + D-fructose-6-phosphate  (cytosol)
   Genes: gva:HMPREF0424_0462

55. biotin carboxylase, EC 6.3.4.14
   ATP + H2CO3 + Holo-[carboxylase] <-> Carboxybiotin-carboxyl-carrier protein + ADP + Phosphate + H+  (cytosol)
   Genes: gva:HMPREF0424_1199

56. Dihydroxy-acid dehydratase, mitochondrial
   3-Methyl-2-oxobutanoate -> 2-Oxo-3-hydroxyisovalerate  (cytosol)

57. Lysdh, EC 1.4.1.18
   NAD + L-Lysine -> delta1-Piperideine-6-L-carboxylate + NADH + NH3 + 2 H+  (cytosol)

58. dihydrodipicolinate reductase
   NADP + delta1-Piperideine-6-L-carboxylate -> NADPH + H+ + Dihydrodipicolinate  (cytosol)

59. DIHYDRODIPICSYN-RXN
   Dihydrodipicolinate -> Pyruvate + L-Aspartate4-semialdehyde  (cytosol)

60. myristoyl-UDP-glucosyltransferase (monoglucosyl)
   1,2-Diacyl-sn-glycerol ditetradecanoyl + UDP-glucose <-> Monoglucosyl-1,2 dimyristoylglycerol + UDP  (cytosol)

61. myristoyl-UDP-glucosyltransferase (diglucosyl)
   UDP-glucose + Monoglucosyl-1,2 dimyristoylglycerol <-> UDP + Diglucosyl-1,2 dimyristoylglycerol  (cytosol)

62. acyl-CoA:malonyl-CoA C-acyltransferase (decarboxylating, oxoacyl-, EC 2.3.1.161
   Dihydromonacolin L -> 11 NADPH + S-Adenosyl-L-methionine + Acetyl-CoA + 10 H+ + 8 Malonyl-CoA  (cytosol)

63. S-Adenosyl-L-methionine:tRNA (guanine-N1-)-methyltransferase
   tRNA guanine + S-Adenosyl-L-methionine <-> tRNA containing N1-methylguanine + S-Adenosyl-homocysteine + H+  (cytosol)
   Genes: gva:HMPREF0424_0323

64. S-adenosyl-L-methionine:rRNA (guanine-N2-)-methyltransferase, EC 2.1.1.171, 2.1.1.172, 2.1.1.173
   rRNA + S-Adenosyl-L-methionine <-> rRNA containing N2-methylguanine + S-Adenosyl-homocysteine  (cytosol)
   Genes: gva:HMPREF0424_0582 or lxy:O159_26620 or gva:HMPREF0424_0321 or dsf:UWK_00711

65. Glycine/Sarcosine/Dimethylglycine N-Methyltransferase, EC 2.1.1.162
   3 S-Adenosyl-L-methionine + Glycine <-> 3 S-Adenosyl-homocysteine + 3 H+ + BET  (cytosol)

66. Fatty acid oxidation (octadecanoate)
   8 FADH2 + 8 NADH + PPi + AMP + 9 Acetyl-CoA + 9 H+ -> ocdca + 8 H2O + ATP + 8 NAD + 9 CoA + 8 FAD  (cytosol)

67. Phospholipase A2 (phosphatidate, n-C18:0) (periplasm), EC 3.1.1.4
   H2O + 1,2-dioctadecanoyl-sn-glycerol 3-phosphate <-> 2 H+ + ocdca + 1-octadecanoyl-sn-glycerol 3-phosphate  (cytosol)

68. stearoyl-1-acylglycerol-3-phosphate O-acyltransferase, EC 2.3.1.51
   strcoa + H+ + 1-octadecanoyl-sn-glycerol 3-phosphate <-> 1,2-dioctadecanoyl-sn-glycerol 3-phosphate + CoA  (cytosol)

69. cardiolipin hydrolase (periplasm, n-C18:0)
   cardiolipin tetraoctadecanoyl + H2O <-> 1,2-dioctadecanoyl-sn-glycerol 3-phosphate + Phosphatidylglycerol dioctadecanoyl  (cytosol)

70. cardiolipin synthase (periplasmic, n-C18:0)
   2 Phosphatidylglycerol dioctadecanoyl <-> cardiolipin tetraoctadecanoyl + Glycerol  (cytosol)

71. phosphatidylglycerol phosphate phosphatase (n-C18:0), EC 3.1.3.27
   Phosphatidylglycerophosphate dioctadecanoyl + H2O <-> Phosphate + H+ + Phosphatidylglycerol dioctadecanoyl  (cytosol)

72. Fatty acid oxidation (double bond on odd num. carbon), peroxisomal
   8 H2O + 8 NAD + 7 O2 + 8 CoA + Octadecenoyl-CoA <-> 8 NADH + 9 Acetyl-CoA + 7 H2O2 + 9 H+  (cytosol)

73. RNA transcription
   0.5 CTP + 0.5 UTP + 2 ATP + 0.5 GTP + H2O -> RNA transcription + 2 ADP + 2 Phosphate + PPi  (cytosol)

74. Glycerophosphodiester phosphodiesterase GDE1
   H2O -> Glycerol-3-phosphate + Choline  (cytosol)

75. Phosphatidylglycerol synthase (n-C16:0), EC 2.7.8.5
   CDP-1,2-dihexadecanoylglycerol + Glycerol-3-phosphate <-> Phosphatidylglycerophosphate dihexadecanoyl + CMP  (cytosol)

76. Phosphatidylglycerol synthase (n-C18:0), EC 2.7.8.5
   Glycerol-3-phosphate + CDP-1,2-dioctadecanoylglycerol <-> CMP + Phosphatidylglycerophosphate dioctadecanoyl  (cytosol)

77. choline oxidase, EC 1.1.3.17
   Choline + H2O + 2 O2 -> BET + 2 H2O2 + H+  (cytosol)

78. DNA replication
   dATP + 0.5 dCTP + TTP + 0.5 dGTP + 4 ATP + H2O -> DNA replication + 4 ADP + 4 Phosphate + PPi  (cytosol)

79. Minor Teichoic Acid Synthesis (N=30)
   30 UDP-N-acetyl-D-galactosamine + 30 H2O + 30 UDP-glucose <-> tcam + 30 UDP + 60 H+ + 30 UMP  (cytosol)

80. TECA4S
   H2O + 30 UDP-glucose + 30 UDP-N-acetyl-D-galactosamine <-> 30 UDP + 30 H+ + 30 UMP + tcam  (cytosol)

81. Pyridoxal 5'-Phosphate Synthase (Glutamine Hydrolyzing), EC 4.3.3.6
   NH3 + ribose-5-phosphate + Glyceraldehyde3-phosphate -> 4 H2O + Phosphate + Pyridoxal phosphate + H+  (cytosol)

82. rxn07060, EC 3.2.1.110
   H2O -> L-Serine  (cytosol)

83. L-serine:tRNASec ligase (AMP-forming), EC 6.1.1.11
   tRNA(Sec) + ATP + L-Serine <-> L-Seryl-tRNA(Sec) + 2 ADP + PPi + AMP  (cytosol)
   Genes: gva:HMPREF0424_0357

84. Phosphatidylserine Synthase, Yeast-Specific
   L-Serine + 0.01 CDP-diacylglycerol <-> CMP + H+ + 0.01 ps_BS  (cytosol)

85. rxn06999, EC 2.7.-.-
   Phosphatidylethanolamine <-> 1,2-Diacyl-sn-glycerol  (cytosol)

86. CDP diacylglycerol inositon 3-phosphatidyltransferase
   L-Inositol + CDP-1,2-dihexadecanoylglycerol <-> CMP + H+ + 1-Phosphatidyl-myo-inositol  (cytosol)

87. phospholipase C
   H2O + 1-Phosphatidyl-myo-inositol <-> H+ + Inositol 1-phosphate + 1,2-Diacyl-sn-glycerol dihexadecanoyl  (cytosol)

88. palmitoyl-UDP-glucosyltransferase (monoglucosyl)
   1,2-Diacyl-sn-glycerol dihexadecanoyl + UDP-glucose <-> Monoglucosyl-1,2 dipalmitoylglycerol + UDP  (cytosol)

89. palmitoyl-UDP-glucosyltransferase (diglucosyl)
   UDP-glucose + Monoglucosyl-1,2 dipalmitoylglycerol <-> UDP + Diglucosyl-1,2 dipalmitoylglycerol  (cytosol)

90. Urea Amidohydrolase
   2 H2O + 2 Urea -> 2 CO2 + 3 NH3  (cytosol)

91. stearoyl-CoA desaturase (n-C18:0CoA -> n-C18:1CoA)
   NADPH + O2 + 2 H+ + strcoa <-> Octadecenoyl-CoA + 2 H2O + NADP  (cytosol)

92. Nitrite:Nitrite Oxidoreductase, EC 1.7.6.1
   3 Nitrite <-> H2O + H+ + Nitrate + 2 NO  (cytosol)

93. Nitric Oxide,Nad(P)H:Oxygen Oxidoreductase, EC 1.14.12.17
   2 NO + NADH-P-OR-NOP + 2 O2 <-> 2 Nitrate + NAD(P)+ + H+  (cytosol)

94. rxn41785_c, EC 1.17.1.11
   NAD + 2 Formate + 2 Oxidized-ferredoxins <-> NADH + 2 CO2 + H+ + 2 Reduced-ferredoxins  (cytosol)

95. rxn41598_c, EC 1.18.6.2
   40 H2O + 40 ATP + N2 + 12 Reduced-ferredoxins <-> 40 ADP + 40 Phosphate + 2 NH3 + 26 H+ + 3 H2 + 12 Oxidized-ferredoxins  (cytosol)